1217704.0 (lanl/friendlyNets): genome-scale metabolic model of Acinetobacter sp. NIPH 284
File 1217704.0.xml in the GitHub repository lanl/friendlyNets.

The model has 1163 reactions, 1097 metabolites and 716 genes. Metabolites by compartment: cytosol 1019, extracellular space 78.
The model file names no subsystems; reactions are grouped by the subsystem or pathway that their identifiers have in BiGG, VMH, KEGG or MetaCyc, so a group may be only a fragment of its pathway.

Subsystems (reactions, genes):
- Reactions with no subsystem: 324, 206
- Transport: 95, 102
- Exchange and demand reactions: 81, 0
- Purine metabolism: 55, 39
- Pyrimidine metabolism: 34, 24
- Fatty acid biosynthesis: 32, 11
- Porphyrin and chlorophyll metabolism: 25, 19
- Arginine and proline metabolism: 24, 25
- Cysteine and methionine metabolism: 22, 15
- Glycine, serine and threonine metabolism: 21, 25
- Phenylalanine, tyrosine and tryptophan biosynthesis: 19, 16
- Lipopolysaccharide biosynthesis: 18, 15
- Glycolysis / Gluconeogenesis: 17, 23
- Alanine, aspartate and glutamate metabolism: 17, 23
- Folate biosynthesis: 16, 16
- Pantothenate and CoA biosynthesis: 15, 7
- Nicotinate and nicotinamide metabolism: 14, 16
- Fatty acid elongation: 14, 11
- Ubiquinone and other terpenoid-quinone biosynthesis: 13, 8
- Fatty Acid Degradation: 12, 19
- Lysine biosynthesis: 12, 9
- Citrate cycle (TCA cycle): 11, 12
- Histidine metabolism: 11, 13
- Valine, leucine and isoleucine biosynthesis: 11, 8
- Terpenoid backbone biosynthesis: 11, 6
- Pyruvate metabolism: 10, 10
- Riboflavin metabolism: 10, 8
- Thiamine metabolism: 10, 8
- biotin biosynthesis I: 10, 6
- One carbon pool by folate: 8, 6
- Glyoxylate and dicarboxylate metabolism: 8, 10
- Pentose phosphate pathway: 8, 6
- Peptidoglycan biosynthesis: 7, 6
- Vitamin B6 metabolism: 7, 6
- Valine, leucine and isoleucine degradation: 7, 11
- Propanoate metabolism: 7, 10
- superpathway of chorismate metabolism: 7, 3
- Biotin metabolism: 7, 5
- Amino sugar and nucleotide sugar metabolism: 7, 7
- molybdenum cofactor biosynthesis: 7, 5
- Glutathione metabolism: 5, 10
- Methane metabolism: 5, 5
- Streptomycin biosynthesis: 5, 4
- Glycerophospholipid metabolism: 5, 3
- Sulfur metabolism: 5, 6
- Lysine degradation: 4, 3
- Nitrogen metabolism: 4, 4
- Phenylalanine metabolism: 3, 9
- Carbon fixation in photosynthetic organisms: 3, 2
- D-Glutamine and D-glutamate metabolism: 3, 3
- Glycerolipid metabolism: 3, 9
- beta-Alanine metabolism: 3, 6
- 6-hydroxymethyl-dihydropterin diphosphate biosynthesis II (Methanocaldococcus): 3, 0
- ubiquinol-8 biosynthesis (eukaryotic): 3, 0
- Pentose and glucuronate interconversions: 2, 3
- glycerol-3-phosphate to cytochrome bo oxidase electron transfer: 2, 1
- Taurine and hypotaurine metabolism: 2, 2
- Inositol phosphate metabolism: 2, 1
- Fructose and mannose metabolism: 2, 2
- ATP biosynthesis: 2, 9
- adenosylcobalamin biosynthesis II (aerobic): 2, 1
- D-Alanine metabolism: 2, 3
- aerobic respiration I (cytochrome c): 2, 7
- long-chain fatty acid activation: 2, 1
- bis(guanylyl molybdenum cofactor) biosynthesis: 2, 1
- Lipid A-core biosynthesis (E. coli K-12): 2, 0
- superpathway of fatty acid biosynthesis II (plant): 2, 0
- Biosynthesis of siderophore group nonribosomal peptides: 1, 1
- Caprolactam degradation: 1, 2
- superpathway of (Kdo)2-lipid A biosynthesis: 1, 1
- (aminomethyl)phosphonate degradation: 1, 1
- sporopollenin precursors biosynthesis: 1, 1
- L-lysine biosynthesis I: 1, 1
- glycerol degradation I: 1, 1
- superpathway of phospholipid biosynthesis I (bacteria): 1, 1
- superoxide radicals degradation: 1, 2
- TCA cycle VII (acetate-producers): 1, 1
- Galactose metabolism: 1, 3
- Aminoacyl-tRNA biosynthesis: 1, 1
- rubber biosynthesis: 1, 1
- formaldehyde oxidation II (glutathione-dependent): 1, 1
- Tyrosine metabolism: 1, 1
- Butanoate metabolism: 1, 1
- Biosynthesis of unsaturated fatty acids: 1, 1
- enterobacterial common antigen biosynthesis: 1, 1
- Benzoate degradation: 1, 1
- Carbon fixation pathways in prokaryotes: 1, 2
- ketogluconate metabolism: 1, 1
- Aminobenzoate degradation: 1, 2
- superpathway of histidine, purine, and pyrimidine biosynthesis: 1, 1
- 9-decynoate biosynthesis: 1, 2
- superpathway of purine nucleotides de novo biosynthesis II: 1, 1
- thiamine diphosphate biosynthesis I (E. coli): 1, 1
- base-degraded thiamine salvage: 1, 1
- thiazole biosynthesis II (aerobic bacteria): 1, 1
- biotin biosynthesis II: 1, 1
- guanylyl molybdenum cofactor biosynthesis: 1, 1
- pyruvate fermentation to acetate and lactate I: 1, 2
- methylerythritol phosphate pathway I: 1, 1
- lipoate biosynthesis and incorporation III (Bacillus): 1, 1
- Tryptophan metabolism: 1, 0
- L-lysine degradation VII: 1, 0
- pyridoxal 5'-phosphate biosynthesis II: 1, 0
- fatty acid elongation -- saturated: 1, 0
- superpathway of pentose and pentitol degradation: 1, 0
- mixed acid fermentation: 1, 0

Biomass reaction biomass: 0.00280616 Mn2+ + 0.0250106 core oligosaccharide lipid A + 0.00280616 Ca2+ + 0.0311453 Stearoylcardiolipin (B. subtilis) + 0.00280616 Cl- + 0.00280616 Calomide + 0.00280616 Tetrahydrofolate + 0.00280616 Ubiquinone-8 + 0.00280616 Heme + 0.00280616 Fe2+ + 0.0250106 Peptidoglycan polymer (n subunits) + 0.00280616 Menaquinone 8 + 0.00280616 Riboflavin + 0.00280616 NAD + 0.00280616 Siroheme + 40.1102 ATP + 0.219088 L-Glutamate + 0.0908319 UTP + 0.00280616 FMN + 0.00280616 Spermidine + 0.00280616 CoA + 0.0311453 phosphatidylethanolamine dioctadecanoyl + 0.0311453 Phosphatidylglycerol dioctadecanoyl + 0.00280616 Sulfate + 0.427934 L-Alanine + DNA replication + 0.00280616 Zn2+ + 0.211073 L-Threonine + 0.00280616 10-Formyltetrahydrofolate + 0.00280616 Pyridoxal phosphate + 0.00280616 BIOT + 0.00280616 ACP + 0.246697 L-Arginine + 0.00280616 S-Adenosyl-L-methionine + 0.0157642 TTP + Protein biosynthesis + 0.135407 GTP + 0.375389 L-Leucine + 0.00280616 GSH + 0.00280616 Co2+ + 0.00280616 Cu2+ + 0.200831 L-Aspartate + 0.184355 L-Proline + 0.0841036 CTP + 0.00280616 2-Demethylmenaquinone 8 + 0.241799 L-Isoleucine + 0.219088 L-Glutamine + 0.00280616 NADP + 0.00280616 5-Methyltetrahydrofolate + 0.50987 Glycine + 0.154519 L-Phenylalanine + RNA transcription + 0.00280616 Putrescine + 0.0162769 dCTP + 0.200831 L-Asparagine + 0.127801 L-Methionine + 0.00280616 UDP-N-acetylglucosamine + 0.0157642 dATP + 0.352233 L-Valine + 0.0250106 Bactoprenyl diphosphate + 0.120677 L-Tyrosine + 0.0472019 L-Tryptophan + 0.0162769 dGTP + 0.00280616 fe3 + 0.0761465 L-Cysteine + 0.00280616 TPP + 0.0792636 L-Histidine + 35.5403 H2O + 0.00280616 FAD + 0.179456 L-Serine + 0.00280616 K+ + 0.285438 L-Lysine + 0.00280616 Mg => 0.00280616 apo-ACP + Biomass + 40 ADP + 40 H+ + 0.4846 PPi + 39.9972 Phosphate + 0.00280616 Dimethylbenzimidazole + 0.0250106 Peptidoglycan polymer (n-1 subunits) + 0.00280616 Cobinamide